Beta oxidation of branched-chain fatty acids (mitochondrial) in Homo sapiens
Subsystem of ecModel_batch (SysBioChalmers/EnzymeConstrained_humanModels), a genome-scale metabolic model of Homo sapiens. It holds 13 reactions and 9 genes.

reaction | equation | compartment | EC | gene rule | PMID
(No1) | 4(R),8-dimethyl-nonanoyl-CoA [mitochondria] + FAD [mitochondria] + 1.4468e-05 prot_P11310 [extracellular] => 4(R),8-dimethyl-trans-2-nonenoyl-CoA [mitochondria] + FADH2 [mitochondria] | several | - | ACADM | -
(No1) | 4(R),8-dimethyl-trans-2-nonenoyl-CoA [mitochondria] + H2O [mitochondria] + 4.9017e-08 prot_P30084 [extracellular] + 4.9017e-08 prot_P40939 [extracellular] + 4.9017e-08 prot_Q08426 [extracellular] => 3(S)-hydroxy-4(R),8-dimethyl-nonanoyl-CoA [mitochondria] | several | - | HADHA and EHHADH and ECHS1 | -
(No1) | 3(S)-hydroxy-4(R),8-dimethyl-nonanoyl-CoA [mitochondria] + NAD+ [mitochondria] + 1.5288e-07 prot_P40939 [extracellular] + 1.5288e-07 prot_Q16836 [extracellular] + 1.5288e-07 prot_Q99714 [extracellular] => 3-oxo-4(R),8-dimethyl-nonanoyl-CoA [mitochondria] + H+ [mitochondria] + NADH [mitochondria] | several | - | HSD17B10 and HADHA and HADH | -
(No1) | 3-oxo-4(R),8-dimethyl-nonanoyl-CoA [mitochondria] + CoA [mitochondria] + 1.8769e-05 prot_P40939 [extracellular] + 1.8769e-05 prot_P42765 [extracellular] + 1.8769e-05 prot_P55084 [extracellular] => 2(R),6-dimethyl-heptanoyl-CoA [mitochondria] + acetyl-CoA [mitochondria] | several | - | HADHA and HADHB and ACAA2 | -
(No1) | 2(R),6-dimethyl-heptanoyl-CoA [mitochondria] + 4.5612e-06 prot_Q9UHK6 [extracellular] => 2(S),6-dimethyl-heptanoyl-CoA [mitochondria] | several | - | AMACR | -
(No1) | 2(S),6-dimethyl-heptanoyl-CoA [mitochondria] + FAD [mitochondria] + 1.4468e-05 prot_P11310 [extracellular] => 2,6-dimethyl-trans-2-heptenoyl-CoA [mitochondria] + FADH2 [mitochondria] | several | - | ACADM | -
(No1) | 2,6-dimethyl-trans-2-heptenoyl-CoA [mitochondria] + H2O [mitochondria] + 4.9017e-08 prot_P30084 [extracellular] + 4.9017e-08 prot_P40939 [extracellular] + 4.9017e-08 prot_Q08426 [extracellular] => 3(S)-hydroxy-2(S),6-dimethyl-heptanoyl-CoA [mitochondria] | several | - | HADHA and EHHADH and ECHS1 | -
(No1) | 3(S)-hydroxy-2(S),6-dimethyl-heptanoyl-CoA [mitochondria] + NAD+ [mitochondria] + 1.5288e-07 prot_P40939 [extracellular] + 1.5288e-07 prot_Q16836 [extracellular] + 1.5288e-07 prot_Q99714 [extracellular] => 3-oxo-(2S)-methylisocapryloyl-CoA [mitochondria] + H+ [mitochondria] + NADH [mitochondria] | several | - | HSD17B10 and HADHA and HADH | -
(No1) | 3-oxo-(2S)-methylisocapryloyl-CoA [mitochondria] + CoA [mitochondria] + 1.8769e-05 prot_P40939 [extracellular] + 1.8769e-05 prot_P42765 [extracellular] + 1.8769e-05 prot_P55084 [extracellular] => 4-methyl-pentanoyl-CoA [mitochondria] + propanoyl-CoA [mitochondria] | several | - | HADHA and HADHB and ACAA2 | -
(No1) | 4-methyl-pentanoyl-CoA [mitochondria] + FAD [mitochondria] + 1.4468e-05 prot_P11310 [extracellular] => 4-methyl-trans-2-pentenoyl-CoA [mitochondria] + FADH2 [mitochondria] | several | - | ACADM | -
(No1) | 4-methyl-trans-2-pentenoyl-CoA [mitochondria] + H2O [mitochondria] + 4.9017e-08 prot_P30084 [extracellular] + 4.9017e-08 prot_P40939 [extracellular] + 4.9017e-08 prot_Q08426 [extracellular] => 3(S)-hydroxy-4-methyl-pentanoyl-CoA [mitochondria] | several | - | HADHA and EHHADH and ECHS1 | -
(No1) | 3(S)-hydroxy-4-methyl-pentanoyl-CoA [mitochondria] + NAD+ [mitochondria] + 1.5288e-07 prot_P40939 [extracellular] + 1.5288e-07 prot_Q16836 [extracellular] + 1.5288e-07 prot_Q99714 [extracellular] => 3-oxo-4-methyl-pentanoyl-CoA [mitochondria] + H+ [mitochondria] + NADH [mitochondria] | several | - | HSD17B10 and HADHA and HADH | -
(No1) | 3-oxo-4-methyl-pentanoyl-CoA [mitochondria] + CoA [mitochondria] + 1.8769e-05 prot_P40939 [extracellular] + 1.8769e-05 prot_P42765 [extracellular] + 1.8769e-05 prot_P55084 [extracellular] => acetyl-CoA [mitochondria] + isobutyryl-CoA [mitochondria] | several | - | HADHA and HADHB and ACAA2 | -

Genes: ACADM, HADHA, EHHADH, ECHS1, HSD17B10, HADH, HADHB, ACAA2, AMACR